One subsystem of AGORA2 Staphylococcus aureus 16K, a genome-scale metabolic model of Staphylococcus aureus 16K, version 2.01: 189 reactions and 146 genes (part 2 of 2).

- ATP [cytosol] + Glycylproline [extracellular space] + H2O [cytosol] → ADP [cytosol] + Glycylproline [cytosol] + H+ [cytosol] + phosphate [cytosol]. Glycyl-L-proline transport via ABC system, encoded by (EOQ_RS08980 or EOQ_RS08960) or (EOQ_RS08990 or EOQ_RS08950) or (EOQ_RS08985 or EOQ_RS08965) or EOQ_RS11540 or (EOQ_RS08975 or EOQ_RS02130 or EOQ_RS08970).
- ATP [cytosol] + Glycyl-L-tyrosine [extracellular space] + H2O [cytosol] → ADP [cytosol] + Glycyl-L-tyrosine [cytosol] + H+ [cytosol] + phosphate [cytosol]. Glycyl-L-tyrosine transport via ABC system, encoded by (EOQ_RS08960 or EOQ_RS08980) or (EOQ_RS08950 or EOQ_RS08990) or (EOQ_RS08985 or EOQ_RS08965) or EOQ_RS11540 or (EOQ_RS08970 or EOQ_RS08975 or EOQ_RS02130).
- Glycine [extracellular space] + H+ [extracellular space] ⇌ Glycine [cytosol] + H+ [cytosol]. Glycine Reversible Transport via Proton Symport, encoded by 908247.3.1700_7.peg or 908247.3.2099_7.peg.
- H2O [extracellular space] ⇌ H2O [cytosol]. H2O Transport via Diffusion, no gene assigned.
- Hydrogen sulfide [extracellular space] ⇌ Hydrogen sulfide [cytosol]. h2s transport (diffusion), no gene assigned.
- ATP [cytosol] + H2O [cytosol] + Protoheme [extracellular space] → ADP [cytosol] + H+ [cytosol] + Protoheme [cytosol] + phosphate [cytosol]. Heme transport via ABC system (EC 3.6.3.41), encoded by EOQ_RS07525 and EOQ_RS07530 and (EOQ_RS07535 or EOQ_RS01540 or EOQ_RS10655).
- ATP [cytosol] + H2O [cytosol] + Hg2+ [cytosol] → ADP [cytosol] + H+ [cytosol] + Hg2+ [extracellular space] + phosphate [cytosol]. Mercury (Hg+2) ABC transporter, encoded by EOQ_RS12020.
- L-histidine [cytosol] ⇌ L-histidine [extracellular space]. Transport of L-Histidine by Y+ Transporter, encoded by 908247.3.2354_16.peg.
- 4-Amino-5-hydroxymethyl-2-methylpyrimidine [extracellular space] + ATP [cytosol] + H2O [cytosol] → 4-Amino-5-hydroxymethyl-2-methylpyrimidine [cytosol] + ADP [cytosol] + H+ [cytosol] + phosphate [cytosol]. Hydroxymethylpyrimidine transport via ABC, encoded by 908247.3.1927_29.peg.
- H+ [extracellular space] + L-isoleucine [extracellular space] ⇌ H+ [cytosol] + L-isoleucine [cytosol]. L-isoleucine reversible transport via proton symport, encoded by EOQ_RS07680 or EOQ_RS01445 or EOQ_RS01900.
- H+ [extracellular space] + Inosine [extracellular space] ⇌ H+ [cytosol] + Inosine [cytosol]. Inosine Transport in via Proton Symport, Reversible, encoded by EOQ_RS10905.
- Lactose [extracellular space] + Phosphoenolpyruvate [cytosol] → Lactose 6-phosphate [cytosol] + Pyruvate [cytosol]. Lactose transport via PEP:Pyr PTS (EC 2.8.3.1), encoded by EOQ_RS00065 or EOQ_RS00060 or EOQ_RS00065.
- H+ [extracellular space] + L-leucine [extracellular space] ⇌ H+ [cytosol] + L-leucine [cytosol]. L-leucine reversible transport via proton symport, encoded by EOQ_RS01900 or EOQ_RS01445 or EOQ_RS07680.
- H+ [extracellular space] + L-lysine [cytosol] → H+ [cytosol] + L-lysine [extracellular space]. L-lysine transport out via proton antiport (cytoplasm to extracellular), encoded by EOQ_RS00175.
- H+ [extracellular space] + L-lactate [extracellular space] ⇌ H+ [cytosol] + L-lactate [cytosol]. L-Lactate Reversible Transport via Proton Symport, encoded by EOQ_RS01515 or EOQ_RS10965.
- L-malate [extracellular space] + Sodium [extracellular space] ⇌ L-malate [cytosol] + Sodium [cytosol]. na1[c]/malate symporter, encoded by EOQ_RS04535.
- H+ [extracellular space] + L-malate [extracellular space] ⇌ H+ [cytosol] + L-malate [cytosol]. L-malate reversible transport via proton symport, encoded by EOQ_RS04535.
- ATP [cytosol] + H2O [cytosol] + Maltohexaose [extracellular space] → ADP [cytosol] + H+ [cytosol] + Maltohexaose [cytosol] + phosphate [cytosol]. maltohexaose transport via ABC system, encoded by EOQ_RS02005 or EOQ_RS02010 or EOQ_RS01995 or EOQ_RS02000.
- ATP [cytosol] + H2O [cytosol] + maltotriose [extracellular space] → ADP [cytosol] + H+ [cytosol] + maltotriose [cytosol] + phosphate [cytosol]. Maltotriose transport via ABC system (EC 3.6.3), encoded by EOQ_RS02010 and EOQ_RS01995 and EOQ_RS02005 and EOQ_RS02000.
- ATP [cytosol] + H2O [cytosol] + Maltose [extracellular space] → ADP [cytosol] + H+ [cytosol] + Maltose [cytosol] + phosphate [cytosol]. maltose transport via ABC system (EC 3.6.3.19), encoded by EOQ_RS01995 or EOQ_RS01995 or (EOQ_RS02010 and EOQ_RS02000 and EOQ_RS02005).
- Maltose [extracellular space] + Phosphoenolpyruvate [cytosol] → Maltose 6-phosphate [cytosol] + Pyruvate [cytosol]. maltose transport via PEP:Pyr PTS, encoded by EOQ_RS02165 and unknown gene and EOQ_RS02165 and EOQ_RS10410.
- D-Mannose 6-phosphate [extracellular space] + 2 phosphate [cytosol] → D-Mannose 6-phosphate [cytosol] + 2 phosphate [extracellular space]. Mannose-6-phosphate transport via phosphate antiport, encoded by EOQ_RS02035.
- ATP [cytosol] + H2O [cytosol] + D-Mannose [extracellular space] → ADP [cytosol] + H+ [cytosol] + D-Mannose [cytosol] + phosphate [cytosol]. mannose transport via ABC transporter, no gene assigned.
- D-Mannose [extracellular space] + Phosphoenolpyruvate [cytosol] → D-Mannose 6-phosphate [cytosol] + Pyruvate [cytosol]. D-mannose transport via PEP:Pyr PTS, encoded by EOQ_RS00720 and unknown gene and EOQ_RS00720 and EOQ_RS10410 and EOQ_RS00720.
- ATP [cytosol] + H2O [cytosol] + L-methionyl-L-alanine [extracellular space] → ADP [cytosol] + H+ [cytosol] + L-methionyl-L-alanine [cytosol] + phosphate [cytosol]. L-methionyl-L-alanine transport via ABC system, encoded by (EOQ_RS08960 or EOQ_RS08980) or (EOQ_RS08990 or EOQ_RS08950) or (EOQ_RS08985 or EOQ_RS08965) or EOQ_RS11540 or (EOQ_RS08970 or EOQ_RS02130 or EOQ_RS08975).
- ATP [cytosol] + H2O [cytosol] + D-Methionine [extracellular space] → ADP [cytosol] + H+ [cytosol] + D-Methionine [cytosol] + phosphate [cytosol]. D-methionine transport via ABC system, encoded by (EOQ_RS13425 or EOQ_RS00245) and (EOQ_RS13430 or EOQ_RS00240) and unknown gene.
- ATP [cytosol] + H2O [cytosol] + L-Methionine Sulfoxide [extracellular space] → ADP [cytosol] + H+ [cytosol] + L-Methionine Sulfoxide [cytosol] + phosphate [cytosol]. L-methionine S-oxide transport via ABC system, encoded by (EOQ_RS13425 or EOQ_RS00245) and (EOQ_RS00240 or EOQ_RS13430) and unknown gene.
- ATP [cytosol] + H2O [cytosol] + L-methionine-R-sulfoxide [extracellular space] → ADP [cytosol] + H+ [cytosol] + L-methionine-R-sulfoxide [cytosol] + phosphate [cytosol]. L-methionine R-oxide transport via ABC system, encoded by (EOQ_RS13425 or EOQ_RS00245) and (EOQ_RS00240 or EOQ_RS13430) and unknown gene.
- ATP [cytosol] + H2O [cytosol] + L-methionine [extracellular space] → ADP [cytosol] + H+ [cytosol] + L-methionine [cytosol] + phosphate [cytosol]. L-methionine transport via ABC system, encoded by 908247.3.1971_23.peg or 908247.3.2463_25.peg or 908247.3.2465_23.peg or 908247.3.43_23.peg or 908247.3.45_25.peg or 908247.3.820_28.peg or 908247.3.822_26.peg.
- H+ [extracellular space] + L-methionine [extracellular space] ⇌ H+ [cytosol] + L-methionine [cytosol]. L-methionine reversible transport via proton symport, encoded by 908247.3.2364.peg.
- Menaquinone 8 [cytosol] ⇌ Menaquinone 8 [extracellular space]. Menaquinone Secretion/ Uptake (Menaquinone 8), no gene assigned.
- D-Mannitol [extracellular space] + Phosphoenolpyruvate [cytosol] → D-Mannitol 1-phosphate [cytosol] + Pyruvate [cytosol]. mannitol transport via PEP:Pyr PTS, encoded by unknown gene and EOQ_RS10410 and EOQ_RS03855 and EOQ_RS03845 and EOQ_RS03855.
- ATP [cytosol] + H2O [cytosol] + Mn2+ [extracellular space] → ADP [cytosol] + H+ [cytosol] + Mn2+ [cytosol] + phosphate [cytosol]. manganese transport via ABC system (EC 3.6.3.35), encoded by EOQ_RS02625 and EOQ_RS02620 and EOQ_RS02615 and unknown gene.
- H+ [extracellular space] + Mn2+ [extracellular space] → H+ [cytosol] + Mn2+ [cytosol]. manganese transport in via proton symport, encoded by EOQ_RS10295.
- Menaquinone 7 [cytosol] → Menaquinone 7 [extracellular space]. Menaquinone 7 secretion, no gene assigned.
- H+ [cytosol] + Nicotinate [cytosol] ⇌ H+ [extracellular space] + Nicotinate [extracellular space]. Nicotinic acid transport by proton symport reversible, no gene assigned.
- H+ [extracellular space] + Sodium [cytosol] → H+ [cytosol] + Sodium [extracellular space]. sodium transport out via proton antiport, encoded by (EOQ_RS02610 or EOQ_RS11375 or EOQ_RS08880) or (EOQ_RS06455 and (EOQ_RS02610 or EOQ_RS11375 or EOQ_RS08880)).
- H+ [cytosol] + Nicotinamide [cytosol] ⇌ H+ [extracellular space] + Nicotinamide [extracellular space]. Nicotinamide transport by proton symport reversible, no gene assigned.
- Ammonium [extracellular space] ⇌ Ammonium [cytosol]. Transport of Ammonium ion (EC 3.2.1.18), no gene assigned.
- ATP [cytosol] + H2O [cytosol] + nickel [extracellular space] → ADP [cytosol] + H+ [cytosol] + nickel [cytosol] + phosphate [cytosol]. nickel transport via ABC system (EC 3.6.3.24), encoded by EOQ_RS04550.
- H+ [extracellular space] + Nitrate [extracellular space] → H+ [cytosol] + Nitrate [cytosol]. nitrate transport in via proton symport, encoded by EOQ_RS11075.
- Nitrite [cytosol] + Nitrate [extracellular space] → Nitrite [extracellular space] + Nitrate [cytosol]. nitrate transport in via nitrite antiport, encoded by 908247.3.2049_9.peg.
- O2 [extracellular space] → O2 [cytosol]. O2 transport in via diffusion, no gene assigned.
- H+ [extracellular space] + octadecanoate (n-C18:0) [extracellular space] → H+ [cytosol] + octadecanoate (n-C18:0) [cytosol]. Octadecanoate transport via proton symport, no gene assigned.
- ATP [cytosol] + H2O [cytosol] + Lead [cytosol] → ADP [cytosol] + H+ [cytosol] + Lead [extracellular space] + phosphate [cytosol]. Lead (Pb+2) ABC transporter, encoded by EOQ_RS12020.
- Pimelate [extracellular space] ⇌ Pimelate [cytosol]. pimelate transport via diffusion, reversible, no gene assigned.
- ATP [cytosol] + H2O [cytosol] + phosphate [extracellular space] → ADP [cytosol] + H+ [cytosol] + 2 phosphate [cytosol]. phosphate transport via ABC system (EC 3.6.3.27), encoded by EOQ_RS08315 and EOQ_RS08310 and EOQ_RS08320 and EOQ_RS08305.
- H+ [extracellular space] + phosphate [extracellular space] → H+ [cytosol] + phosphate [cytosol]. PIt6b irreversible, encoded by EOQ_RS02785.
- 3 Sodium [extracellular space] + phosphate [extracellular space] → 3 Sodium [cytosol] + phosphate [cytosol]. PIt7ir, encoded by EOQ_RS01500.
- Sodium [extracellular space] + (R)-Pantothenate [extracellular space] → Sodium [cytosol] + (R)-Pantothenate [cytosol]. Pantothenate sodium symporter, encoded by 908247.3.1158_1.peg.
- H+ [cytosol] + Diphosphate [cytosol] → H+ [extracellular space] + Diphosphate [extracellular space]. Diphosphate export via proton symport, encoded by EOQ_RS02785.
- L-proline [extracellular space] ⇌ L-proline [cytosol]. Transport of Proline via Pat4, encoded by EOQ_RS02310.
- H+ [extracellular space] + L-proline [extracellular space] → H+ [cytosol] + L-proline [cytosol]. L proline transport in via proton symport, encoded by EOQ_RS02310.
- Sodium [extracellular space] + L-proline [extracellular space] → Sodium [cytosol] + L-proline [cytosol]. Na+/Proline-L Symporter, encoded by EOQ_RS06285.
- ATP [cytosol] + H2O [cytosol] + Putrescine [extracellular space] → ADP [cytosol] + H+ [cytosol] + phosphate [cytosol] + Putrescine [cytosol]. Putrescine-ABC transport (EC 3.6.3.31), encoded by EOQ_RS10315 and EOQ_RS10310 and EOQ_RS10325 and unknown gene and EOQ_RS10320 and unknown genes.
- H+ [extracellular space] + Riboflavin [extracellular space] ⇌ H+ [cytosol] + Riboflavin [cytosol]. riboflavin transport in via proton symport reversible, encoded by EOQ_RS05665.
- Phosphoenolpyruvate [cytosol] + Salicin [extracellular space] → Pyruvate [cytosol] + Salicin 6-phosphate [cytosol]. salicin transport via PEP:Pyr PTS, encoded by unknown genes and EOQ_RS10410.
- Phosphoenolpyruvate [cytosol] + D-glucitol [extracellular space] → Pyruvate [cytosol] + D-Sorbitol 6-phosphate [cytosol]. D sorbitol transport via PEPPyr PTS, encoded by unknown gene and EOQ_RS10410 and unknown genes.
- H+ [extracellular space] + L-serine [extracellular space] ⇌ H+ [cytosol] + L-serine [cytosol]. L-serine reversible transport via proton symport, encoded by EOQ_RS11370 or EOQ_RS09225.
- ATP [cytosol] + H2O [cytosol] + Siroheme [extracellular space] → ADP [cytosol] + H+ [cytosol] + phosphate [cytosol] + Siroheme [cytosol]. Siroheme transport via ABC system, no gene assigned.
- H+ [extracellular space] + sulfate [extracellular space] ⇌ H+ [cytosol] + sulfate [cytosol]. sulfate transport in via proton symport, no gene assigned.
- ATP [cytosol] + H2O [cytosol] + Spermidine [extracellular space] → ADP [cytosol] + H+ [cytosol] + phosphate [cytosol] + Spermidine [cytosol]. spermidine transport via ABC system (EC 3.6.3.31), encoded by unknown genes and EOQ_RS10315 and EOQ_RS10310 and EOQ_RS10325 and unknown gene and EOQ_RS10320.
- H+ [extracellular space] + Succinate [extracellular space] ⇌ H+ [cytosol] + Succinate [cytosol]. succinate transport via proton symport, no gene assigned.
- Phosphoenolpyruvate [cytosol] + Sucrose [extracellular space] → Pyruvate [cytosol] + Sucrose 6-phosphate [cytosol]. sucrose transport via PEP:Pyr PTS (EC 2.7.1.69), encoded by unknown gene and EOQ_RS10410 and EOQ_RS11030 and EOQ_RS11030.
- H+ [extracellular space] + Thymidine [extracellular space] ⇌ H+ [cytosol] + Thymidine [cytosol]. Thymidine Transport in via Proton Symport Reversible, encoded by EOQ_RS10905.
- Sodium [extracellular space] + Thymidine [extracellular space] → Sodium [cytosol] + Thymidine [cytosol]. Thymidine Transport in via Sodium Symport, encoded by EOQ_RS07640.
- ATP [cytosol] + H2O [cytosol] + Thiamin [extracellular space] → ADP [cytosol] + H+ [cytosol] + phosphate [cytosol] + Thiamin [cytosol]. thiamine transport via ABC system, no gene assigned.
- Thiamin [extracellular space] ⇌ Thiamin [cytosol]. Thiamine Transprot (Passive - Red Blood Cell), no gene assigned.
- H+ [extracellular space] + Trimethylamine N-oxide [extracellular space] ⇌ H+ [cytosol] + Trimethylamine N-oxide [cytosol]. Trimethylamine N-oxide transport via proton symport, reversible, no gene assigned.
- H+ [extracellular space] + trimethylamine [extracellular space] ⇌ H+ [cytosol] + trimethylamine [cytosol]. Trimethylamine transport via proton symport, reversible, no gene assigned.
- Phosphoenolpyruvate [cytosol] + Trehalose [extracellular space] → Pyruvate [cytosol] + alpha,alpha-Trehalose 6-phosphate [cytosol]. trehalose transport via PEP:Pyr PTS (EC 2.7.1.69), encoded by EOQ_RS13365 and unknown gene and EOQ_RS10410 and EOQ_RS13365.
- H+ [extracellular space] + uracil [extracellular space] → H+ [cytosol] + uracil [cytosol]. uracil transport in via proton symport, encoded by EOQ_RS09445.
- Urea [extracellular space] ⇌ Urea [cytosol]. Urea Transport via Facilitate Diffusion, encoded by EOQ_RS06530.
- H+ [extracellular space] + Uridine [extracellular space] ⇌ H+ [cytosol] + Uridine [cytosol]. Uridine Transport in via Proton Symport Reversible, encoded by EOQ_RS10905.
- Sodium [extracellular space] + Uridine [extracellular space] → Sodium [cytosol] + Uridine [cytosol]. Uridine Transport in via Sodium Symport, encoded by EOQ_RS07640.
- H+ [extracellular space] + L-valine [extracellular space] ⇌ H+ [cytosol] + L-valine [cytosol]. L-valine reversible transport via proton symport, encoded by EOQ_RS01900 or EOQ_RS01445 or EOQ_RS07680.
- H+ [extracellular space] + Xanthine [extracellular space] → H+ [cytosol] + Xanthine [cytosol]. xanthine transport in via proton symport, encoded by 908247.3.1369.peg.
- ATP [cytosol] + H2O [cytosol] + Zinc [extracellular space] → ADP [cytosol] + H+ [cytosol] + phosphate [cytosol] + Zinc [cytosol]. zinc transport via ABC system (EC 3.6.3.5), encoded by unknown gene and EOQ_RS05290 and EOQ_RS05295.
- L-glutamate [extracellular space] + Sodium [extracellular space] → L-glutamate [cytosol] + Sodium [cytosol]. Major Facilitator (Mfs) Tcdb:2.A.18.6.3, encoded by EOQ_RS12945.
- formaldehyde [extracellular space] ⇌ formaldehyde [cytosol]. Free Diffusion, no gene assigned.
- Chloride [extracellular space] ⇌ Chloride [cytosol]. Major Facilitator(MFS) TCDB:2.A.1.14.6, no gene assigned.
- 7-Aminoclonazepam [extracellular space] ⇌ 7-Aminoclonazepam [cytosol]. 7-Aminoclonazepam transport, reversible, hypothetical reaction, no gene assigned.
- 7-Amino Nitrozepam [extracellular space] ⇌ 7-Amino Nitrozepam [cytosol]. 7-Amino Nitrozepam transport, reversible, hypothetical reaction, no gene assigned.
- Chloramphenicol [extracellular space] ⇌ Chloramphenicol [cytosol]. Chloramphenicol transport, reversible, hypothetical reaction, no gene assigned.
- Clonazepam [extracellular space] ⇌ Clonazepam [cytosol]. Clonazepam transport, reversible, hypothetical reaction, no gene assigned.
- Nitrosochloramphenicol [extracellular space] ⇌ Nitrosochloramphenicol [cytosol]. Nitrosochloramphenicol transport, reversible, hypothetical reaction, no gene assigned.
- Nitrazepam, Benzalin, Neozepam [extracellular space] ⇌ Nitrazepam, Benzalin, Neozepam [cytosol]. Nitrazepam transport, reversible, hypothetical reaction, no gene assigned.
- Adenosylcobalamin [extracellular space] + ATP [cytosol] + H2O [cytosol] → Adenosylcobalamin [cytosol] + ADP [cytosol] + H+ [cytosol] + phosphate [cytosol]. Adenosylcobalamin transport via ABC system, encoded by 908247.3.1388_55.peg or 908247.3.460_55.peg.
- Adenosylcobalamin [cytosol] → Adenosylcobalamin [extracellular space]. Release of B12 by SIMPle Diffusion, no gene assigned.
- ATP [cytosol] + Cob(I)alamin [extracellular space] + H2O [cytosol] → ADP [cytosol] + Cob(I)alamin [cytosol] + H+ [cytosol] + phosphate [cytosol]. Cob(1)alamin transport via ABC system (EC 3.6.3.33), no gene assigned.
- Cob(I)alamin [cytosol] → Cob(I)alamin [extracellular space]. Cobalamin secretion, no gene assigned.
- ATP [cytosol] + Cu2+ [extracellular space] + H2O [cytosol] → ADP [cytosol] + Cu2+ [cytosol] + H+ [cytosol] + phosphate [cytosol]. Copper transport via ABC system (EC 3.6.3.4), encoded by EOQ_RS12020.
- ATP [cytosol] + Cu2+ [cytosol] + H2O [cytosol] → ADP [cytosol] + Cu2+ [extracellular space] + H+ [cytosol] + phosphate [cytosol]. Copper export via ATPase (EC 3.6.3, 3.6.3.4), encoded by EOQ_RS12020.
- ATP [cytosol] + H2O [cytosol] + potassium [extracellular space] → ADP [cytosol] + H+ [extracellular space] + potassium [cytosol] + phosphate [cytosol]. H+/K+ Gastric/Non-Gastric P-ATPase And ABC ATPase (EC 3.6.3.10, 3.6.3.12), encoded by EOQ_RS04275 or EOQ_RS04270 or EOQ_RS04280.
- potassium [extracellular space] ⇌ potassium [cytosol]. potassium transport via uniport reversible (facilitated diffusion), no gene assigned.
- H+ [extracellular space] + potassium [cytosol] → H+ [cytosol] + potassium [extracellular space]. potassium proton antiporter irreversible, encoded by EOQ_RS10390.
- potassium [cytosol] + Ammonium [extracellular space] → potassium [extracellular space] + Ammonium [cytosol]. ammonium transport out via K+ antiport, encoded by EOQ_RS14430.
- ATP [cytosol] + H2O [cytosol] + magnesium [extracellular space] → ADP [cytosol] + H+ [cytosol] + magnesium [cytosol] + phosphate [cytosol]. magnesium transport via ABC system (EC 3.6.3.2), no gene assigned.
- magnesium [cytosol] ⇌ magnesium [extracellular space]. magnesium transport in/out via permease (no H+), encoded by EOQ_RS11025 or EOQ_RS12955.
- ATP [cytosol] + H2O [cytosol] + D-ribose [cytosol] → ADP [cytosol] + H+ [cytosol] + phosphate [cytosol] + D-ribose [extracellular space]. D-ribose transport out via ABC system, encoded by EOQ_RS07875 and unknown genes.
- ATP [cytosol] + H2O [cytosol] + D-ribose [extracellular space] → ADP [cytosol] + H+ [cytosol] + phosphate [cytosol] + D-ribose [cytosol]. D-ribose transport via ABC system (EC 3.6.3.17), encoded by unknown genes and EOQ_RS07875) or EOQ_RS07870.

Subsystem: Transport, extracellular